Isoquinoline alkaloid biosynthesis in Bartonella tribocorum (strain CIP 105476 / IBS 506)
Subsystem of Path2Models BMID000000140298, a genome-scale metabolic model of Bartonella tribocorum (strain CIP 105476 / IBS 506). It holds 2 reactions and 1 gene.
The model assigns no subsystems; reactions are grouped by the KEGG pathway of their KEGG reaction, so a group may be only a fragment of its pathway. Arrows are two-way because the pipeline did not curate directions.

1. L-tyrosine:2-oxoglutarate aminotransferase, EC 2.6.1.1, 2.6.1.5, 2.6.1.57, 2.6.1.9
   2-oxoglutarate + L-tyrosine zwitterion <=> 3-(4-hydroxyphenyl)pyruvate + L-glutamate  (intracellular)
   Genes: Btr_0754

2. L-Tyrosine:oxygen oxidoreductase (deaminating), EC 1.4.3.2
   H(+) + H2O + dioxygen + L-tyrosine zwitterion <=> H(+) + NH4(+) + 3-(4-hydroxyphenyl)pyruvate + hydrogen peroxide  (intracellular)
   Genes: Btr_0754